Biosynthesis of amino acids - Rubrobacter marinus
KEGG pathway rmar01230
Organism: Rubrobacter marinus (Prokaryotes > Bacteria > Actinomycetota > Rubrobacter)
Projected from a reference pathway through KEGG orthologs, so not all of it need apply to this organism.
Class: Pathway map

Shikimate pathway, phosphoenolpyruvate + erythrose-4P => chorismate (module M00022, complete in this genome)
Step 1: Phosphoenolpyruvate + D-Erythrose 4-phosphate => 2-Dehydro-3-deoxy-D-arabino-heptonate 7-phosphate. Phosphoenolpyruvate + D-Erythrose 4-phosphate + H2O <=> 2-Dehydro-3-deoxy-D-arabino-heptonate 7-phosphate + Orthophosphate (R01826, EC 2.5.1.54). Catalysed by 3-deoxy-7-phosphoheptulonate synthase: GBA65_05905.
Step 2: 2-Dehydro-3-deoxy-D-arabino-heptonate 7-phosphate => 3-Dehydroquinate. 2-Dehydro-3-deoxy-D-arabino-heptonate 7-phosphate <=> 3-Dehydroquinate + Orthophosphate (R03083, EC 4.2.3.4). Catalysed by 3-dehydroquinate synthase: aroB (GBA65_10415).
Step 3: 3-Dehydroquinate => 3-Dehydroshikimate. 3-Dehydroquinate <=> 3-Dehydroshikimate + H2O (R03084, EC 4.2.1.10). Catalysed by 3-dehydroquinate dehydratase II: GBA65_10420.
Step 4: 3-Dehydroshikimate => Shikimate. Shikimate + NADP+ <=> 3-Dehydroshikimate + NADPH + H+ (R02413, EC 1.1.1.25). Catalysed by shikimate dehydrogenase: GBA65_08485.
Step 5: Shikimate => Shikimate 3-phosphate. ATP + Shikimate <=> ADP + Shikimate 3-phosphate (R02412, EC 2.7.1.71). Catalysed by shikimate kinase: GBA65_10410.
Step 6: Shikimate 3-phosphate => 5-O-(1-Carboxyvinyl)-3-phosphoshikimate. Phosphoenolpyruvate + Shikimate 3-phosphate <=> Orthophosphate + 5-O-(1-Carboxyvinyl)-3-phosphoshikimate (R03460, EC 2.5.1.19). Catalysed by 3-phosphoshikimate 1-carboxyvinyltransferase: aroA (GBA65_10615).
Step 7: 5-O-(1-Carboxyvinyl)-3-phosphoshikimate => Chorismate. 5-O-(1-Carboxyvinyl)-3-phosphoshikimate <=> Chorismate + Orthophosphate (R01714, EC 4.2.3.5). Catalysed by chorismate synthase: aroC (GBA65_10405).

Glycolysis, core module involving three-carbon compounds (module M00002, complete in this genome)
Step 1: Glycerone phosphate <=> D-Glyceraldehyde 3-phosphate. D-Glyceraldehyde 3-phosphate <=> Glycerone phosphate (R01015, EC 5.3.1.1). Catalysed by triosephosphate isomerase (TIM): GBA65_06620.
Step 2: D-Glyceraldehyde 3-phosphate <=> 3-Phospho-D-glyceroyl phosphate. D-Glyceraldehyde 3-phosphate + Orthophosphate + NAD+ <=> 3-Phospho-D-glyceroyl phosphate + NADH + H+ (R01061, EC 1.2.1.12). Catalysed by glyceraldehyde 3-phosphate dehydrogenase (phosphorylating): gap (GBA65_06610).
Step 3: 3-Phospho-D-glyceroyl phosphate <=> 3-Phospho-D-glycerate. ATP + 3-Phospho-D-glycerate <=> ADP + 3-Phospho-D-glyceroyl phosphate (R01512, EC 2.7.2.3). Catalysed by phosphoglycerate kinase: pgk (GBA65_06615).
Step 4: 3-Phospho-D-glycerate <=> 2-Phospho-D-glycerate. 2-Phospho-D-glycerate <=> 3-Phospho-D-glycerate (R01518, EC 5.4.2.11, 5.4.2.12). Catalysed by 2,3-bisphosphoglycerate-dependent phosphoglycerate mutase: GBA65_11890; 2,3-bisphosphoglycerate-independent phosphoglycerate mutase: GBA65_03790.
Step 5: 2-Phospho-D-glycerate <=> Phosphoenolpyruvate. 2-Phospho-D-glycerate <=> Phosphoenolpyruvate + H2O (R00658, EC 4.2.1.11). Catalysed by enolase 1/2/3: GBA65_13705.
Step 6: Phosphoenolpyruvate => Pyruvate. ATP + Pyruvate <=> ADP + Phosphoenolpyruvate (R00200, EC 2.7.1.40). Catalysed by pyruvate kinase: pyk (GBA65_13700).

Pentose phosphate pathway, non-oxidative phase, fructose-6P => ribose-5P (module M00007, complete in this genome)
Step 1: D-Fructose 6-phosphate + D-Glyceraldehyde 3-phosphate <=> D-Erythrose 4-phosphate + D-Xylulose 5-phosphate (R01067, EC 2.2.1.1). Catalysed by transketolase: tkt (GBA65_20830).
Step 2: D-Erythrose 4-phosphate + D-Fructose 6-phosphate <=> Sedoheptulose 7-phosphate + D-Glyceraldehyde 3-phosphate. Sedoheptulose 7-phosphate + D-Glyceraldehyde 3-phosphate <=> D-Erythrose 4-phosphate + D-Fructose 6-phosphate (R08575, EC 2.2.1.2). Catalysed by transaldolase: tal (GBA65_20825).
Step 3: Sedoheptulose 7-phosphate + D-Glyceraldehyde 3-phosphate <=> D-Ribose 5-phosphate + D-Xylulose 5-phosphate (R01641, EC 2.2.1.1). Catalysed by transketolase: tkt.
Step 4: D-Xylulose 5-phosphate <=> D-Ribulose 5-phosphate. D-Ribulose 5-phosphate <=> D-Xylulose 5-phosphate (R01529, EC 5.1.3.1). Catalysed by ribulose-phosphate 3-epimerase: rpe (GBA65_01640), rpe (GBA65_11020).
Step 5: D-Ribulose 5-phosphate <=> D-Ribose 5-phosphate. D-Ribose 5-phosphate <=> D-Ribulose 5-phosphate (R01056, EC 5.3.1.6). Catalysed by ribose 5-phosphate isomerase A: rpiA (GBA65_15785); ribose 5-phosphate isomerase B: rpiB (GBA65_01585).

Citrate cycle, first carbon oxidation, oxaloacetate => 2-oxoglutarate (module M00010, complete in this genome)
Step 1: Oxaloacetate + Acetyl-CoA => Citrate. Citrate + CoA <=> Acetyl-CoA + H2O + Oxaloacetate (R00351, EC 2.3.3.1). Catalysed by citrate synthase: GBA65_09260, GBA65_18690, GBA65_18700.
Step 2: Citrate => Isocitrate. Citrate <=> cis-Aconitate + H2O (R01325, EC 4.2.1.3). Catalysed by aconitate hydratase A / 2-methylisocitrate dehydratase: GBA65_06200. Then: Isocitrate <=> cis-Aconitate + H2O (R01900, EC 4.2.1.3). Catalysed by aconitate hydratase A / 2-methylisocitrate dehydratase: GBA65_06200. Alternatively: Citrate <=> Isocitrate (R01324, EC 4.2.1.3). Catalysed by aconitate hydratase A / 2-methylisocitrate dehydratase: GBA65_06200.
Step 3: Isocitrate => 2-Oxoglutarate. Isocitrate + NAD+ <=> 2-Oxoglutarate + CO2 + NADH + H+ (R00709, EC 1.1.1.41). Catalysed by isocitrate dehydrogenase (NAD+): GBA65_06205.

Valine/isoleucine biosynthesis, pyruvate => valine / 2-oxobutanoate => isoleucine (module M00019, partly present)
Step 1: Pyruvate => (S)-2-Acetolactate. (S)-2-Acetolactate + CO2 <=> 2 Pyruvate (R00226, EC 2.2.1.6). Catalysed by acetolactate synthase I/II/III large subunit: ilvB (GBA65_03150), GBA65_08400, GBA65_17425, GBA65_18050.
Step 2: (S)-2-Acetolactate <=> 3-Hydroxy-3-methyl-2-oxobutanoic acid (R05071, EC 1.1.1.86). Catalysed by ketol-acid reductoisomerase: ilvC (GBA65_03140).
Step 3: 3-Hydroxy-3-methyl-2-oxobutanoic acid => (R)-2,3-Dihydroxy-3-methylbutanoate. (R)-2,3-Dihydroxy-3-methylbutanoate + NADP+ <=> 3-Hydroxy-3-methyl-2-oxobutanoic acid + NADPH + H+ (R04440, EC 1.1.1.86). Catalysed by ketol-acid reductoisomerase: ilvC.
  Alternative to steps 2-3: (S)-2-Acetolactate => (R)-2,3-Dihydroxy-3-methylbutanoate. (R)-2,3-Dihydroxy-3-methylbutanoate + NADP+ <=> (S)-2-Acetolactate + NADPH + H+ (R04439, EC 1.1.1.86). Catalysed by ketol-acid reductoisomerase: ilvC.
Step 4: (R)-2,3-Dihydroxy-3-methylbutanoate => 3-Methyl-2-oxobutanoic acid. (R)-2,3-Dihydroxy-3-methylbutanoate <=> 3-Methyl-2-oxobutanoic acid + H2O (R04441, EC 4.2.1.9). Catalysed by dihydroxy-acid dehydratase: ilvD (GBA65_11265), GBA65_14095.
Step 5: 3-Methyl-2-oxobutanoic acid <=> L-Valine. L-Valine + 2-Oxoglutarate <=> 3-Methyl-2-oxobutanoic acid + L-Glutamate (R01214, EC 2.6.1.42). Catalysed by branched-chain amino acid aminotransferase: GBA65_03135, GBA65_12710.
Step 6: New starting compound: 2-Oxobutanoate => (S)-2-Aceto-2-hydroxybutanoate. Pyruvate + 2-Oxobutanoate <=> (S)-2-Aceto-2-hydroxybutanoate + CO2 (R08648, EC 2.2.1.6). Catalysed by acetolactate synthase I/II/III large subunit: ilvB, GBA65_08400, GBA65_17425, GBA65_18050.
Step 7: (S)-2-Aceto-2-hydroxybutanoate <=> (R)-3-Hydroxy-3-methyl-2-oxopentanoate (R05069, EC 1.1.1.86). Catalysed by ketol-acid reductoisomerase: ilvC.
Step 8: (R)-3-Hydroxy-3-methyl-2-oxopentanoate => (R)-2,3-Dihydroxy-3-methylpentanoate. (R)-2,3-Dihydroxy-3-methylpentanoate + NADP+ <=> (R)-3-Hydroxy-3-methyl-2-oxopentanoate + NADPH + H+ (R05068, EC 1.1.1.86). Catalysed by ketol-acid reductoisomerase: ilvC.
Step 9: (R)-2,3-Dihydroxy-3-methylpentanoate => (S)-3-Methyl-2-oxopentanoic acid. (R)-2,3-Dihydroxy-3-methylpentanoate <=> (S)-3-Methyl-2-oxopentanoic acid + H2O (R05070, EC 4.2.1.9). Catalysed by dihydroxy-acid dehydratase: ilvD, GBA65_14095.
Step 10: (S)-3-Methyl-2-oxopentanoic acid <=> L-Isoleucine. L-Isoleucine + 2-Oxoglutarate <=> (S)-3-Methyl-2-oxopentanoic acid + L-Glutamate (R02199, EC 2.6.1.42). Catalysed by branched-chain amino acid aminotransferase: GBA65_03135, GBA65_12710.

Tryptophan biosynthesis, chorismate => tryptophan (module M00023, partly present)
Step 1: Chorismate => Anthranilate. Chorismate + Ammonia <=> Anthranilate + Pyruvate + H2O (R00985, EC 4.1.3.27). Catalysed by anthranilate synthase component I: trpE (GBA65_05900); anthranilate synthase component II: GBA65_06060. Alternatively: Chorismate + L-Glutamine <=> Anthranilate + Pyruvate + L-Glutamate (R00986, EC 4.1.3.27). Catalysed by anthranilate synthase component I: trpE; anthranilate synthase component II: GBA65_06060.
Step 2: Anthranilate => N-(5-Phospho-D-ribosyl)anthranilate. N-(5-Phospho-D-ribosyl)anthranilate + Diphosphate <=> Anthranilate + 5-Phospho-alpha-D-ribose 1-diphosphate (R01073, EC 2.4.2.18). Catalysed by anthranilate phosphoribosyltransferase: trpD (GBA65_06065), GBA65_12455.
Step 3: N-(5-Phospho-D-ribosyl)anthranilate <=> 1-(2-Carboxyphenylamino)-1-deoxy-D-ribulose 5-phosphate (R03509, EC 5.3.1.24). Catalysed by phosphoribosylanthranilate isomerase: GBA65_06090.
Step 4: 1-(2-Carboxyphenylamino)-1-deoxy-D-ribulose 5-phosphate => Indoleglycerol phosphate. 1-(2-Carboxyphenylamino)-1-deoxy-D-ribulose 5-phosphate <=> Indoleglycerol phosphate + CO2 + H2O (R03508, EC 4.1.1.48). Catalysed by indole-3-glycerol phosphate synthase: GBA65_06070.
Step 5: Indoleglycerol phosphate => L-Tryptophan. L-Serine + Indoleglycerol phosphate <=> L-Tryptophan + D-Glyceraldehyde 3-phosphate + H2O (R02722, EC 4.2.1.20). Catalysed by tryptophan synthase beta chain: trpB (GBA65_06095); tryptophan synthase beta chain: GBA65_04000.

Histidine biosynthesis, PRPP => histidine (module M00026, partly present)
Step 1: 5-Phospho-alpha-D-ribose 1-diphosphate => 1-(5-Phospho-D-ribosyl)-ATP. 1-(5-Phospho-D-ribosyl)-ATP + Diphosphate <=> ATP + 5-Phospho-alpha-D-ribose 1-diphosphate (R01071, EC 2.4.2.17). Catalysed by ATP phosphoribosyltransferase: GBA65_12645; ATP phosphoribosyltransferase regulatory subunit: hisZ (GBA65_12650).
Step 2: 1-(5-Phospho-D-ribosyl)-ATP => Phosphoribosyl-AMP. Reaction R04035. No gene is listed for this step.
Step 3: Phosphoribosyl-AMP => 5-(5-Phospho-D-ribosylaminoformimino)-1-(5-phosphoribosyl)-imidazole-4-carboxamide. Reaction R04037. No gene is listed for this step.
Step 4: 5-(5-Phospho-D-ribosylaminoformimino)-1-(5-phosphoribosyl)-imidazole-4-carboxamide <=> N-(5'-Phospho-D-1'-ribulosylformimino)-5-amino-1-(5''-phospho-D-ribosyl)-4-imidazolecarboxamide (R04640, EC 5.3.1.16). Catalysed by phosphoribosylformimino-5-aminoimidazole carboxamide ribotide isomerase: GBA65_12620.
Step 5: N-(5'-Phospho-D-1'-ribulosylformimino)-5-amino-1-(5''-phospho-D-ribosyl)-4-imidazolecarboxamide => D-erythro-1-(Imidazol-4-yl)glycerol 3-phosphate. N-(5'-Phospho-D-1'-ribulosylformimino)-5-amino-1-(5''-phospho-D-ribosyl)-4-imidazolecarboxamide + L-Glutamine <=> D-erythro-1-(Imidazol-4-yl)glycerol 3-phosphate + 1-(5'-Phosphoribosyl)-5-amino-4-imidazolecarboxamide + L-Glutamate (R04558, EC 4.3.2.10). Catalysed by imidazole glycerol-phosphate synthase subunit HisH: hisH (GBA65_12625).
Step 6: D-erythro-1-(Imidazol-4-yl)glycerol 3-phosphate => 3-(Imidazol-4-yl)-2-oxopropyl phosphate. D-erythro-1-(Imidazol-4-yl)glycerol 3-phosphate <=> 3-(Imidazol-4-yl)-2-oxopropyl phosphate + H2O (R03457, EC 4.2.1.19). Catalysed by imidazoleglycerol-phosphate dehydratase: hisB (GBA65_12630).
Step 7: 3-(Imidazol-4-yl)-2-oxopropyl phosphate => L-Histidinol phosphate. L-Histidinol phosphate + 2-Oxoglutarate <=> 3-(Imidazol-4-yl)-2-oxopropyl phosphate + L-Glutamate (R03243, EC 2.6.1.9). Catalysed by histidinol-phosphate aminotransferase: GBA65_15825.
Step 8: L-Histidinol phosphate => L-Histidinol. L-Histidinol phosphate + H2O <=> L-Histidinol + Orthophosphate (R03013, EC 3.1.3.15). Catalysed by histidinol-phosphatase (PHP family): GBA65_15585; histidinol-phosphatase: GBA65_12475.
Step 9: L-Histidinol => L-Histidinal. L-Histidinol + NAD+ <=> L-Histidinal + NADH + H+ (R03012, EC 1.1.1.23). Catalysed by histidinol dehydrogenase: hisD (GBA65_12640).
Step 10: L-Histidinal => L-Histidine. L-Histidinal + H2O + NAD+ <=> L-Histidine + NADH + H+ (R01163, EC 1.1.1.23). Catalysed by histidinol dehydrogenase: hisD.

Methionine biosynthesis, aspartate => homoserine => methionine (module M00017, partly present)
Step 1: L-Aspartate => 4-Phospho-L-aspartate. ATP + L-Aspartate <=> ADP + 4-Phospho-L-aspartate (R00480, EC 2.7.2.4). Catalysed by aspartate kinase: GBA65_20625; bifunctional aspartokinase / homoserine dehydrogenase 1: GBA65_12770.
Step 2: 4-Phospho-L-aspartate => L-Aspartate 4-semialdehyde. Reaction R02291. No gene is listed for this step.
Step 3: L-Aspartate 4-semialdehyde => L-Homoserine. L-Homoserine + NAD+ <=> L-Aspartate 4-semialdehyde + NADH + H+ (R01773, EC 1.1.1.3). Catalysed by bifunctional aspartokinase / homoserine dehydrogenase 1: GBA65_12770. Alternatively: L-Homoserine + NADP+ <=> L-Aspartate 4-semialdehyde + NADPH + H+ (R01775, EC 1.1.1.3). Catalysed by bifunctional aspartokinase / homoserine dehydrogenase 1: GBA65_12770.
Step 4: L-Homoserine => O-Succinyl-L-homoserine. Succinyl-CoA + L-Homoserine <=> CoA + O-Succinyl-L-homoserine (R01777, EC 2.3.1.46). Catalysed by homoserine O-acetyltransferase/O-succinyltransferase: GBA65_03545, GBA65_12780, GBA65_19095.
Step 5: O-Succinyl-L-homoserine => L-Cystathionine. Reaction R03260. No gene is listed for this step.
Step 6: From the product of step 3: L-Homoserine => O-Phospho-L-homoserine. ATP + L-Homoserine <=> ADP + O-Phospho-L-homoserine (R01771, EC 2.7.1.39). Catalysed by homoserine kinase: GBA65_03160.
Step 7: O-Phospho-L-homoserine => L-Cystathionine. Reaction R13363. No gene is listed for this step.
Step 8: L-Cystathionine => L-Homocysteine. Reaction R01286. No gene is listed for this step.
Step 9: L-Homocysteine => L-Methionine. 5-Methyltetrahydrofolate + L-Homocysteine <=> Tetrahydrofolate + L-Methionine (R00946, EC 2.1.1.13). Catalysed by 5-methyltetrahydrofolate--homocysteine methyltransferase: metH (GBA65_14040); methionine synthase / methylenetetrahydrofolate reductase (NADH): GBA65_14035.

Ornithine biosynthesis, glutamate => ornithine (module M00028, partly present)
Step 1: L-Glutamate => N-Acetyl-L-glutamate. Acetyl-CoA + L-Glutamate <=> CoA + N-Acetyl-L-glutamate (R00259, EC 2.3.1.1). Catalysed by glutamate N-acetyltransferase / amino-acid N-acetyltransferase: argJ (GBA65_04245).
Step 2: N-Acetyl-L-glutamate => N-Acetyl-L-glutamate 5-phosphate. ATP + N-Acetyl-L-glutamate <=> ADP + N-Acetyl-L-glutamate 5-phosphate (R02649, EC 2.7.2.8). Catalysed by acetylglutamate kinase: argB (GBA65_04240).
Step 3: N-Acetyl-L-glutamate 5-phosphate => N-Acetyl-L-glutamate 5-semialdehyde. N-Acetyl-L-glutamate 5-semialdehyde + Orthophosphate + NADP+ <=> N-Acetyl-L-glutamate 5-phosphate + NADPH + H+ (R03443, EC 1.2.1.38). Catalysed by N-acetyl-gamma-glutamyl-phosphate reductase: argC (GBA65_04250).
Step 4: N-Acetyl-L-glutamate 5-semialdehyde => N-Acetylornithine. Reaction R02283. No gene is listed for this step.
Step 5: N-Acetylornithine => L-Ornithine. N-Acetylornithine + H2O <=> Acetate + L-Ornithine (R00669, EC 3.5.1.16). Catalysed by acetylornithine deacetylase: GBA65_01235. Alternatively: N-Acetylornithine + L-Glutamate <=> L-Ornithine + N-Acetyl-L-glutamate (R02282, EC 2.3.1.35). Catalysed by glutamate N-acetyltransferase / amino-acid N-acetyltransferase: argJ.

Tyrosine biosynthesis, chorismate => HPP => tyrosine (module M00025, partly present)
Step 1: Chorismate <=> Prephenate (R01715, EC 5.4.99.5). Catalysed by chorismate mutase / prephenate dehydratase: pheA (GBA65_11910).
Step 2: Prephenate => 3-(4-Hydroxyphenyl)pyruvate. Prephenate + NAD+ <=> 3-(4-Hydroxyphenyl)pyruvate + CO2 + NADH + H+ (R01728, EC 1.3.1.12). Catalysed by prephenate dehydrogenase: GBA65_15830.
Step 3: 3-(4-Hydroxyphenyl)pyruvate => L-Tyrosine. L-Tyrosine + 2-Oxoglutarate <=> 3-(4-Hydroxyphenyl)pyruvate + L-Glutamate (R00734, EC 2.6.1.9). Catalysed by histidinol-phosphate aminotransferase: GBA65_15825.

Urea cycle (module M00029, partly present)
Step 1: Ammonia => Carbamoyl phosphate. Reaction R00149. No gene is listed for this step.
Step 2: Carbamoyl phosphate + L-Ornithine => L-Citrulline. Carbamoyl phosphate + L-Ornithine <=> Orthophosphate + L-Citrulline (R01398, EC 2.1.3.3). Catalysed by ornithine carbamoyltransferase: argF (GBA65_04230).
Step 3: L-Citrulline + L-Aspartate => N-(L-Arginino)succinate. Reaction R01954. No gene is listed for this step.
Step 4: N-(L-Arginino)succinate => L-Arginine + Fumarate. N-(L-Arginino)succinate <=> Fumarate + L-Arginine (R01086, EC 4.3.2.1). Catalysed by argininosuccinate lyase: argH (GBA65_08990).
Step 5: L-Arginine => L-Ornithine + Urea. L-Arginine + H2O <=> L-Ornithine + Urea (R00551, EC 3.5.3.1). Catalysed by arginase: rocF (GBA65_11700).

Formaldehyde assimilation, ribulose monophosphate pathway (module M00345, partly present)
Step 1: D-Ribulose 5-phosphate + Formaldehyde <=> D-arabino-Hex-3-ulose 6-phosphate. Reaction R05338. No gene is listed for this step.
Step 2: D-arabino-Hex-3-ulose 6-phosphate <=> D-Fructose 6-phosphate. Reaction R05339. No gene is listed for this step.
Step 3: D-Fructose 6-phosphate <=> D-Fructose 1,6-bisphosphate. ATP + D-Fructose 6-phosphate <=> ADP + D-Fructose 1,6-bisphosphate (R00756, EC 2.7.1.11). Catalysed by 6-phosphofructokinase 1: GBA65_15945; ATP-dependent phosphofructokinase / diphosphate-dependent phosphofructokinase: GBA65_06120.
Step 4: D-Fructose 1,6-bisphosphate <=> D-Glyceraldehyde 3-phosphate. D-Fructose 1,6-bisphosphate <=> Glycerone phosphate + D-Glyceraldehyde 3-phosphate (R01068, EC 4.1.2.13). Catalysed by fructose-bisphosphate aldolase, class I: GBA65_18460; fructose-bisphosphate aldolase, class II: GBA65_12530; fructose-bisphosphate aldolase, class I: GBA65_18090.

Further reactions
  meso-2,6-Diaminoheptanedioate => L-Lysine. meso-2,6-Diaminoheptanedioate <=> L-Lysine + CO2 (R00451, EC 4.1.1.20). Catalysed by diaminopimelate decarboxylase: GBA65_04130, lysA (GBA65_20720).
  2,3,4,5-Tetrahydrodipicolinate => N-Succinyl-2-L-amino-6-oxoheptanedioate. Succinyl-CoA + 2,3,4,5-Tetrahydrodipicolinate + H2O <=> CoA + N-Succinyl-2-L-amino-6-oxoheptanedioate (R04365, EC 2.3.1.117). Catalysed by 2,3,4,5-tetrahydropyridine-2,6-dicarboxylate N-succinyltransferase: GBA65_20740.
  N-Succinyl-LL-2,6-diaminoheptanedioate => LL-2,6-Diaminoheptanedioate. N-Succinyl-LL-2,6-diaminoheptanedioate + H2O <=> Succinate + LL-2,6-Diaminoheptanedioate (R02734, EC 3.5.1.18). Catalysed by succinyl-diaminopimelate desuccinylase: dapE (GBA65_20745).
  N-Acetyl-L-citrulline => L-Citrulline. N-Acetyl-L-citrulline + H2O <=> Acetate + L-Citrulline (R09107, EC 3.5.1.16). Catalysed by acetylornithine deacetylase: GBA65_01235.
  L-Methionine => S-Adenosyl-L-methionine. Orthophosphate + Diphosphate + S-Adenosyl-L-methionine <=> ATP + L-Methionine + H2O (R00177, EC 2.5.1.6). Catalysed by S-adenosylmethionine synthetase: GBA65_10340.
  O-Phospho-L-homoserine => L-Threonine. O-Phospho-L-homoserine + H2O <=> L-Threonine + Orthophosphate (R01466, EC 4.2.3.1). Catalysed by threonine synthase: GBA65_03165.
  (S)-1-Pyrroline-5-carboxylate => L-Proline. L-Proline + NADP+ <=> (S)-1-Pyrroline-5-carboxylate + NADPH + H+ (R01251, EC 1.5.1.2). Catalysed by pyrroline-5-carboxylate reductase: proC (GBA65_10255).
  (R)-2-Methylmalate => 2-Methylmaleate. (R)-2-Methylmalate <=> 2-Methylmaleate + H2O (R03896, EC 4.2.1.35). Catalysed by 3-isopropylmalate/(R)-2-methylmalate dehydratase large subunit: leuC (GBA65_00855); 3-isopropylmalate/(R)-2-methylmalate dehydratase small subunit: leuD (GBA65_00860).
  2-Methylmaleate => D-erythro-3-Methylmalate. 2-Methylmaleate + H2O <=> D-erythro-3-Methylmalate (R03898, EC 4.2.1.35). Catalysed by 3-isopropylmalate/(R)-2-methylmalate dehydratase large subunit: leuC; 3-isopropylmalate/(R)-2-methylmalate dehydratase small subunit: leuD.
  3-Phospho-D-glycerate <=> 3-Phosphonooxypyruvate. 3-Phospho-D-glycerate + NAD+ <=> 3-Phosphonooxypyruvate + NADH + H+ (R01513, EC 1.1.1.95). Catalysed by D-3-phosphoglycerate dehydrogenase / 2-oxoglutarate reductase: GBA65_14075, GBA65_18085.
  Prephenate => Phenylpyruvate. Prephenate <=> Phenylpyruvate + H2O + CO2 (R01373, EC 4.2.1.51). Catalysed by chorismate mutase / prephenate dehydratase: pheA.
  Phenylpyruvate => L-Phenylalanine. L-Phenylalanine + 2-Oxoglutarate <=> Phenylpyruvate + L-Glutamate (R00694, EC 2.6.1.9). Catalysed by histidinol-phosphate aminotransferase: GBA65_15825.
  L-Arogenate => L-Phenylalanine. L-Arogenate <=> L-Phenylalanine + H2O + CO2 (R00691, EC 4.2.1.51). Catalysed by chorismate mutase / prephenate dehydratase: pheA.
  O-Acetyl-L-serine + Hydrogen sulfide => L-Cysteine. O-Acetyl-L-serine + Hydrogen sulfide <=> L-Cysteine + Acetate (R00897, EC 2.5.1.47). Catalysed by cysteine synthase: GBA65_18140.
  D-Ribose 5-phosphate => 5-Phospho-alpha-D-ribose 1-diphosphate. ATP + D-Ribose 5-phosphate <=> AMP + 5-Phospho-alpha-D-ribose 1-diphosphate (R01049, EC 2.7.6.1). Catalysed by ribose-phosphate pyrophosphokinase: prs (GBA65_13765).
  Pyruvate => Oxaloacetate. ATP + Pyruvate + HCO3- <=> ADP + Orthophosphate + Oxaloacetate (R00344, EC 6.4.1.1). Catalysed by pyruvate carboxylase: GBA65_03875.
  3-Methyl-2-oxobutanoic acid => alpha-Isopropylmalate. alpha-Isopropylmalate + CoA <=> Acetyl-CoA + 3-Methyl-2-oxobutanoic acid + H2O (R01213, EC 2.3.3.13). Catalysed by 2-isopropylmalate synthase: GBA65_03115, GBA65_03130.
  alpha-Isopropylmalate => (2R,3S)-3-Isopropylmalate. (2R,3S)-3-Isopropylmalate <=> alpha-Isopropylmalate (R10170, EC 4.2.1.33). Catalysed by 3-isopropylmalate/(R)-2-methylmalate dehydratase large subunit: leuC; 3-isopropylmalate/(R)-2-methylmalate dehydratase small subunit: leuD.
  L-Aspartate => L-Asparagine. ATP + L-Aspartate + L-Glutamine + H2O <=> AMP + Diphosphate + L-Asparagine + L-Glutamate (R00578, EC 6.3.5.4). Catalysed by asparagine synthase (glutamine-hydrolysing): GBA65_19215.
  L-Glutamate => L-Glutamine. ATP + L-Glutamate + Ammonia <=> ADP + Orthophosphate + L-Glutamine (R00253, EC 6.3.1.2). Catalysed by glutamine synthetase: GBA65_12470.
  L-Glutamine => L-Glutamate. 2 L-Glutamate + NADP+ <=> L-Glutamine + 2-Oxoglutarate + NADPH + H+ (R00114, EC 1.4.1.13). Catalysed by glutamate synthase (NADPH) small chain: gltD (GBA65_19990).
  Glycine <=> L-Serine. 5,10-Methylenetetrahydrofolate + Glycine + H2O <=> Tetrahydrofolate + L-Serine (R00945, EC 2.1.2.1). Catalysed by glycine hydroxymethyltransferase: GBA65_09445.
  (S)-1-Pyrroline-5-carboxylate => L-Proline. L-Proline + NAD+ <=> (S)-1-Pyrroline-5-carboxylate + NADH + H+ (R01248, EC 1.5.1.2). Catalysed by pyrroline-5-carboxylate reductase: proC.
  O-Phospho-L-serine => L-Cysteine. O-Phospho-L-serine + Hydrogen sulfide <=> L-Cysteine + Orthophosphate (R07274, EC 2.5.1.47). Catalysed by cysteine synthase: GBA65_18140.
  O-Acetyl-L-serine => S-Sulfo-L-cysteine. O-Acetyl-L-serine + Thiosulfate <=> S-Sulfo-L-cysteine + Acetate (R03132, EC 2.5.1.144). Catalysed by S-sulfo-L-cysteine synthase (O-acetyl-L-serine-dependent): GBA65_15695.
  L-Histidinol => L-Histidine. L-Histidinol + 2 NAD+ + H2O <=> L-Histidine + 2 NADH + 2 H+ (R01158, EC 1.1.1.23). Catalysed by histidinol dehydrogenase: hisD.
  L-Leucine <=> 4-Methyl-2-oxopentanoate. L-Leucine + 2-Oxoglutarate <=> 4-Methyl-2-oxopentanoate + L-Glutamate (R01090, EC 2.6.1.42). Catalysed by branched-chain amino acid aminotransferase: GBA65_03135, GBA65_12710.

Modules complete in this genome
  Shikimate pathway, phosphoenolpyruvate + erythrose-4P => chorismate (M00022)
  Citrate cycle, first carbon oxidation, oxaloacetate => 2-oxoglutarate (M00010)
  Glycolysis, core module involving three-carbon compounds (M00002)
  PRPP biosynthesis, ribose-5P => PRPP (M00005)
  Pentose phosphate pathway, non-oxidative phase, fructose-6P => ribose-5P (M00007)
